Pathway: RNA degradation - Taylorella equigenitalis ATCC 35865
KEGG pathway tea03018
Organism: Taylorella equigenitalis ATCC 35865 (Prokaryotes > Bacteria > Betaproteobacteria > Taylorella)
Projected from a reference pathway through KEGG orthologs, so not all of it need apply to this organism.
Class: Genetic Information Processing > Folding, sorting and degradation

The correct processing, quality control and turnover of cellular RNA molecules are critical to many aspects in the expression of genetic information. In eukaryotes, two major pathways of mRNA decay exist and both pathways are initiated by poly(A) shortening of the mRNA. In the 5' to 3' pathway, this is followed by decapping which then permits the 5' to 3' exonucleolytic degradation of transcripts. In the 3' to 5' pathway, the exosome, a large multisubunit complex, plays a key role. The exosome exists in archaeal cells, too. In bacteria, endoribonuclease E, a key enzyme involved in RNA decay and processing, organizes a protein complex called degradosome. RNase E or R interacts with the phosphate-dependent exoribonuclease polynucleotide phosphorylase, DEAD-box helicases, and additional factors in the RNA-degrading complex.

Genes:
- rppH (KUI_0389): RNA pyrophosphohydrolase [K08311; EC 3.6.1.-]
- rne (KUI_0489): ribonuclease E [K08300; EC 3.1.26.12]
- eno (KUI_1008): enolase [K01689; EC 4.2.1.11]
- pnp (KUI_1185): polyribonucleotide nucleotidyltransferase [K00962; EC 2.7.7.8]
- rhlE (KUI_1270): putative ATP-dependent RNA helicase [K11927; EC 5.6.2.7]
- rnr (KUI_0750): ribonuclease R [K12573; EC 3.1.13.1]
- rho (KUI_0623): transcription termination factor Rho [K03628]
- dnaK (KUI_1205): chaperone protein DnaK [K04043]
- groL (KUI_0375): putative 60 kda chaperonin/Cpn60/GroEL protein [K04077; EC 5.6.1.7]
- hfq (KUI_0918): Hfq protein [K03666]
- KUI_0269: polyphosphate kinase 2 [K22468; EC 2.7.4.34]
- pcnB (KUI_1257): poly(A) polymerase [K00970; EC 2.7.7.19]
